A KEGG organism pathway
Organism: Nocardioides sp. JQ2195 (Prokaryotes > Bacteria > Actinomycetota > Nocardioides)
The steps and any description are KEGG's general ones. This genome's genes are matched to them by orthology.
Only part of this genome's gene assignments is listed here.

[Genes]
rplA (ncot_16800): large subunit ribosomal protein L1 [K02863]
rplJ (ncot_16785): large subunit ribosomal protein L10 [K02864]
rplK (ncot_16805): large subunit ribosomal protein L11 [K02867]
rplN (ncot_03500): large subunit ribosomal protein L14 [K02874]
rplO (ncot_03545): large subunit ribosomal protein L15 [K02876]
rplP (ncot_03485): large subunit ribosomal protein L16 [K02878]
rplQ (ncot_03615): large subunit ribosomal protein L17 [K02879]
rplR (ncot_03530): large subunit ribosomal protein L18 [K02881]
rplT (ncot_13780): large subunit ribosomal protein L20 [K02887]
rplU (ncot_05340): large subunit ribosomal protein L21 [K02888]
rplV (ncot_03475): large subunit ribosomal protein L22 [K02890]
rplW (ncot_03460): large subunit ribosomal protein L23 [K02892]
rplX (ncot_03505): large subunit ribosomal protein L24 [K02895]
ncot_15680: large subunit ribosomal protein L25 [K02897]
rpmA (ncot_05345): large subunit ribosomal protein L27 [K02899]
ncot_05900: large subunit ribosomal protein L28 [K02902]
ncot_03490: large subunit ribosomal protein L29 [K02904]
rplC (ncot_03450): large subunit ribosomal protein L3 [K02906]
rpmD (ncot_03540): large subunit ribosomal protein L30 [K02907]
rpmE (ncot_13115): large subunit ribosomal protein L31 [K02909]
rpmF (ncot_05935): large subunit ribosomal protein L32 [K02911]
rpmG (ncot_16860): large subunit ribosomal protein L33 [K02913]
rpmH (ncot_19400): large subunit ribosomal protein L34 [K02914]
rpmI (ncot_13785): large subunit ribosomal protein L35 [K02916]
rpmJ (ncot_03590): large subunit ribosomal protein L36 [K02919]
rplE (ncot_03510): large subunit ribosomal protein L5 [K02931]
rplL (ncot_16780): large subunit ribosomal protein L7/L12 [K02935]
rplI (ncot_19200): large subunit ribosomal protein L9 [K02939]
rpsA (ncot_07260): small subunit ribosomal protein S1 [K02945]
rpsK (ncot_03600): small subunit ribosomal protein S11 [K02948]
ncot_03415: small subunit ribosomal protein S12 [K02950]
rpsM (ncot_03595): small subunit ribosomal protein S13 [K02952]
ncot_03515: small subunit ribosomal protein S14 [K02954]
rpsO (ncot_06375): small subunit ribosomal protein S15 [K02956]
rpsP (ncot_06055): small subunit ribosomal protein S16 [K02959]
rpsQ (ncot_03495): small subunit ribosomal protein S17 [K02961]
ncot_19205: small subunit ribosomal protein S18 [K02963]
rpsS (ncot_03470): small subunit ribosomal protein S19 [K02965]
rpsB (ncot_06145): small subunit ribosomal protein S2 [K02967]
rpsC (ncot_03480): small subunit ribosomal protein S3 [K02982]
rpsD (ncot_03605): small subunit ribosomal protein S4 [K02986]
rpsE (ncot_03535): small subunit ribosomal protein S5 [K02988]
rpsF (ncot_19215): small subunit ribosomal protein S6 [K02990]
rpsG (ncot_03420): small subunit ribosomal protein S7 [K02992]
rpsH (ncot_03520): small subunit ribosomal protein S8 [K02994]
rpsI (ncot_03665): small subunit ribosomal protein S9 [K02996]

Name of this pathway: Ribosome - Nocardioides sp. JQ2195
KEGG pathway noca03010
Class: Genetic Information Processing > Translation
